BIFIDOSHUNT2 in an organism or community that the file does not name
Subsystem of Andres (Talon-Jost/SynCom), a genome-scale metabolic model of an organism or community that the file does not name. It holds 39 reactions and 16 genes.

reaction | equation | compartment | EC | gene rule | PMID
rxn00216_c0: ATP:D-glucose 6-phosphotransferase | D-Glucose + ATP => H+ + ADP + D-glucose-6-phosphate | cytosol | 2.7.1.1, 2.7.1.2 | gnl_DSMZ_unitig_0_quiver_consensus_5282915_5281983 | -
rxn00558_c0: D-glucose-6-phosphate aldose-ketose-isomerase | D-glucose-6-phosphate <=> D-fructose-6-phosphate | cytosol | 5.3.1.9 | gnl_DSMZ_unitig_0_quiver_consensus_6033052_6034668 | -
rxn00785_c0: D-Fructose 6-phosphate:D-glyceraldehyde-3-phosphate glycolaldehyde transferase | D-fructose-6-phosphate + Glyceraldehyde3-phosphate <=> D-Xylulose5-phosphate + D-Erythrose4-phosphate | cytosol | 2.2.1.1 | gnl_DSMZ_unitig_0_quiver_consensus_6554362_6552404 | -
rxn01116_c0: D-Ribulose-5-phosphate 3-epimerase | D-Ribulose5-phosphate <=> D-Xylulose5-phosphate | cytosol | 5.1.3.1 | gnl_DSMZ_unitig_0_quiver_consensus_6372109_6371453 | -
rxn01187_c0: D-Xylulose 5-phosphate D-glyceraldehyde-3-phosphate-lyase (adding phosphate; acetyl-phosphate-forming) | Phosphate + D-Xylulose5-phosphate => H2O + Acetylphosphate + Glyceraldehyde3-phosphate | cytosol | 4.1.2.9 | - | -
rxn00781_c0: D-Glyceraldehyde-3-phosphate:NAD+ oxidoreductase(phosphorylating) | Phosphate + NAD + Glyceraldehyde3-phosphate <=> H+ + NADH + 1,3-Bisphospho-D-glycerate | cytosol | 1.2.1.12 | gnl_DSMZ_unitig_0_quiver_consensus_2143366_2144766 or gnl_DSMZ_unitig_0_quiver_consensus_5284974_5285963 or gnl_DSMZ_unitig_0_quiver_consensus_6552226_6551234 | -
rxn01100_c0: ATP:3-phospho-D-glycerate 1-phosphotransferase | ATP + 3-Phosphoglycerate <=> ADP + 1,3-Bisphospho-D-glycerate | cytosol | 2.7.2.3 | gnl_DSMZ_unitig_0_quiver_consensus_6551165_6550011 | -
rxn01200_c0: Sedoheptulose-7-phosphate:D-glyceraldehyde-3-phosphate glycolaldehyde transferase | Glyceraldehyde3-phosphate + Sedoheptulose7-phosphate <=> ribose-5-phosphate + D-Xylulose5-phosphate | cytosol | 2.2.1.1 | gnl_DSMZ_unitig_0_quiver_consensus_6554362_6552404 | -
rxn00777_c0: D-ribose-5-phosphate aldose-ketose-isomerase | ribose-5-phosphate <=> D-Ribulose5-phosphate | cytosol | 5.3.1.6 | gnl_DSMZ_unitig_0_quiver_consensus_6675029_6675691 | -
rxn15114_c0: D-ribose-5-phosphate aldose-ketose-isomerase | alpha-D-Ribose 5-phosphate <=> D-Ribulose5-phosphate | cytosol | 5.3.1.6 | gnl_DSMZ_unitig_0_quiver_consensus_6675029_6675691 | -
rxn04443_c0: sedoheptulose-7-phosphate:D-glyceraldehyde-3-phosphate glycolaldehydetransferase | ribose-5-phosphate + Aminofructose 6-phosphate <=> Sedoheptulose7-phosphate + Iminoerythrose 4-phosphate | cytosol | 2.2.1.1 | gnl_DSMZ_unitig_0_quiver_consensus_6554362_6552404 | -
rxn01333_c0: sedoheptulose-7-phosphate:D-glyceraldehyde-3-phosphate glyceronetransferase | Glyceraldehyde3-phosphate + Sedoheptulose7-phosphate <=> D-fructose-6-phosphate + D-Erythrose4-phosphate | cytosol | 2.2.1.2 | gnl_DSMZ_unitig_0_quiver_consensus_2162750_2161827 | -
rxn02380_c0: beta-D-Glucose 6-phosphate ketol-isomerase | beta-D-Glucose 6-phosphate <=> D-fructose-6-phosphate | cytosol | 5.3.1.9 | gnl_DSMZ_unitig_0_quiver_consensus_6033052_6034668 | -
rxn15271_c0: beta-D-Fructose 6-phosphate:D-glyceraldehyde-3-phosphate glycolaldehyde transferase | Glyceraldehyde3-phosphate + 6-O-phosphonato-beta-D-fructofuranose <=> D-Xylulose5-phosphate + D-Erythrose4-phosphate | cytosol | 2.2.1.1 | gnl_DSMZ_unitig_0_quiver_consensus_6554362_6552404 | -
rxn04676_c0: D-xylulose-5-phosphate:thiamin diphosphate glycolaldehydetransferase | TPP + D-Xylulose5-phosphate <=> Glyceraldehyde3-phosphate + 2-(1,2-Dihydroxyethyl)-TPP | cytosol | 2.2.1.1 | gnl_DSMZ_unitig_0_quiver_consensus_6554362_6552404 | -
rxn15228_c0: Sedoheptulose-7-phosphate:D-glyceraldehyde-3-phosphate glycolaldehyde transferase | Glyceraldehyde3-phosphate + Sedoheptulose7-phosphate <=> D-Xylulose5-phosphate + alpha-D-Ribose 5-phosphate | cytosol | 2.2.1.1 | gnl_DSMZ_unitig_0_quiver_consensus_6554362_6552404 | -
rxn15630_c0: sedoheptulose-7-phosphate:D-glyceraldehyde-3-phosphate glycolaldehydetransferase | Aminofructose 6-phosphate + alpha-D-Ribose 5-phosphate <=> Sedoheptulose7-phosphate + Iminoerythrose 4-phosphate | cytosol | 2.2.1.1 | gnl_DSMZ_unitig_0_quiver_consensus_6554362_6552404 | -
rxn04678_c0: D-Sedoheptulose-7-phosphate:thiamin diphosphate glycolaldehydetransferase | TPP + Sedoheptulose7-phosphate <=> ribose-5-phosphate + 2-(1,2-Dihydroxyethyl)-TPP | cytosol | 2.2.1.1 | gnl_DSMZ_unitig_0_quiver_consensus_6554362_6552404 | -
rxn15640_c0: D-Sedoheptulose-7-phosphate:thiamin diphosphate glycolaldehydetransferase | TPP + Sedoheptulose7-phosphate <=> 2-(1,2-Dihydroxyethyl)-TPP + alpha-D-Ribose 5-phosphate | cytosol | 2.2.1.1 | gnl_DSMZ_unitig_0_quiver_consensus_6554362_6552404 | -
rxn00225_c0: ATP:acetate phosphotransferase | ATP + Acetate <=> ADP + Acetylphosphate | cytosol | 2.7.2.15, 2.7.2.1 | gnl_DSMZ_unitig_0_quiver_consensus_1218742_1219917 | -
rxn01977_c0: alpha-D-Glucose 6-phosphate ketol-isomerase | D-glucose-6-phosphate <=> beta-D-Glucose 6-phosphate | cytosol | 5.3.1.9 | gnl_DSMZ_unitig_0_quiver_consensus_6033052_6034668 | -
rxn00459_c0: 2-phospho-D-glycerate hydro-lyase (phosphoenolpyruvate-forming) | 2-Phospho-D-glycerate <=> H2O + Phosphoenolpyruvate | cytosol | 4.2.1.11 | gnl_DSMZ_unitig_0_quiver_consensus_1349908_1351194 | -
rxn00148_c0: ATP:pyruvate 2-O-phosphotransferase | H+ + ADP + Phosphoenolpyruvate => Pyruvate + ATP | cytosol | 2.7.1.40 | gnl_DSMZ_unitig_0_quiver_consensus_1862643_1861252 or gnl_DSMZ_unitig_0_quiver_consensus_5559125_5560558 | -
rxn00499_c0: (S)-Lactate:NAD+ oxidoreductase | NAD + L-Lactate <=> H+ + Pyruvate + NADH | cytosol | 1.1.1.27 | gnl_DSMZ_unitig_0_quiver_consensus_913052_911697 | -
rxn00304_c0: GTP:pyruvate 2-O-phosphotransferase | H+ + Phosphoenolpyruvate + GDP => Pyruvate + GTP | cytosol | 2.7.1.40 | gnl_DSMZ_unitig_0_quiver_consensus_1862643_1861252 or gnl_DSMZ_unitig_0_quiver_consensus_5559125_5560558 | -
rxn00411_c0: CTP:pyruvate 2-O-phosphotransferase | H+ + Phosphoenolpyruvate + CDP => Pyruvate + CTP | cytosol | 2.7.1.40 | gnl_DSMZ_unitig_0_quiver_consensus_1862643_1861252 or gnl_DSMZ_unitig_0_quiver_consensus_5559125_5560558 | -
rxn00460_c0: UTP:pyruvate 2-O-phosphotransferase | H+ + UDP + Phosphoenolpyruvate => Pyruvate + UTP | cytosol | 2.7.1.40 | gnl_DSMZ_unitig_0_quiver_consensus_1862643_1861252 or gnl_DSMZ_unitig_0_quiver_consensus_5559125_5560558 | -
rxn00517_c0: ITP:pyruvate 2-O-phosphotransferase | H+ + Phosphoenolpyruvate + IDP => Pyruvate + ITP | cytosol | 2.7.1.40 | gnl_DSMZ_unitig_0_quiver_consensus_1862643_1861252 or gnl_DSMZ_unitig_0_quiver_consensus_5559125_5560558 | -
rxn00840_c0: dATP:pyruvate 2-O-phosphotransferase | H+ + Phosphoenolpyruvate + dADP => Pyruvate + dATP | cytosol | 2.7.1.40 | gnl_DSMZ_unitig_0_quiver_consensus_1862643_1861252 or gnl_DSMZ_unitig_0_quiver_consensus_5559125_5560558 | -
rxn01354_c0: dGTP:pyruvate 2-O-phosphotransferase | H+ + Phosphoenolpyruvate + dGDP => Pyruvate + dGTP | cytosol | 2.7.1.40 | gnl_DSMZ_unitig_0_quiver_consensus_1862643_1861252 or gnl_DSMZ_unitig_0_quiver_consensus_5559125_5560558 | -
rxn01667_c0: NTP:pyruvate O2-phosphotransferase | H+ + Phosphoenolpyruvate + NDP => Pyruvate + NTP | cytosol | 2.7.1.40 | gnl_DSMZ_unitig_0_quiver_consensus_1862643_1861252 or gnl_DSMZ_unitig_0_quiver_consensus_5559125_5560558 | -
rxn01104_c0: 2,3-bisphospho-D-glycerate 2-phosphohydrolase | H2O + DPG => Phosphate + 2 H+ + 3-Phosphoglycerate | cytosol | 5.4.2.11, 3.1.3.13 | - | -
rxn01106_c0: 2-Phospho-D-glycerate 2,3-phosphomutase | 2-Phospho-D-glycerate <=> 3-Phosphoglycerate | cytosol | 5.4.2.12 | gnl_DSMZ_unitig_0_quiver_consensus_448960_447434 | -
rxn01169_c0: ATP:beta-D-glucose 6-phosphotransferase | beta-D-Glucose + ATP => H+ + ADP + beta-D-Glucose 6-phosphate | cytosol | 2.7.1.1, 2.7.1.2 | gnl_DSMZ_unitig_0_quiver_consensus_5282915_5281983 | -
rxn02228_c0: 3-Mercaptolactate:NAD+ oxidoreductase | NAD + 3-Mercaptolactate <=> H+ + NADH + Mercaptopyruvate | cytosol | 1.1.1.27 | gnl_DSMZ_unitig_0_quiver_consensus_913052_911697 | -
rxn02936_c0: 3-Phospho-D-erythronate hydro-lyase | 3-Phospho-D-erythronate <=> H2O + Phosphoenol-4-deoxy-3-tetrulosonate | cytosol | 4.2.1.11 | gnl_DSMZ_unitig_0_quiver_consensus_1349908_1351194 | -
rxn15249_c0: ATP:alpha-D-glucose 6-phosphotransferase | ATP + ALPHA-D-GLUCOSE => H+ + ADP + 6-O-phosphonato-alpha-D-glucopyranose | cytosol | 2.7.1.1, 2.7.1.2 | gnl_DSMZ_unitig_0_quiver_consensus_5282915_5281983 | -
rxn15364_c0: alpha-D-Glucose 6-phosphate ketol-isomerase | 6-O-phosphonato-alpha-D-glucopyranose <=> 6-O-phosphonato-beta-D-fructofuranose | cytosol | 5.3.1.9 | gnl_DSMZ_unitig_0_quiver_consensus_6033052_6034668 | -
rxn33862_c0: Ribulose Phosphate 3 Epimerase | L-ribulose-5-phosphate <=> L-Xylulose 5-phosphate | cytosol | 5.1.3.1 | gnl_DSMZ_unitig_0_quiver_consensus_6372109_6371453 | -

Genes: gnl_DSMZ_unitig_0_quiver_consensus_1862643_1861252, gnl_DSMZ_unitig_0_quiver_consensus_5559125_5560558, gnl_DSMZ_unitig_0_quiver_consensus_5282915_5281983, gnl_DSMZ_unitig_0_quiver_consensus_1218742_1219917, gnl_DSMZ_unitig_0_quiver_consensus_1349908_1351194, gnl_DSMZ_unitig_0_quiver_consensus_913052_911697, gnl_DSMZ_unitig_0_quiver_consensus_6033052_6034668, gnl_DSMZ_unitig_0_quiver_consensus_6675029_6675691, gnl_DSMZ_unitig_0_quiver_consensus_2143366_2144766, gnl_DSMZ_unitig_0_quiver_consensus_5284974_5285963, gnl_DSMZ_unitig_0_quiver_consensus_6552226_6551234, gnl_DSMZ_unitig_0_quiver_consensus_6554362_6552404, gnl_DSMZ_unitig_0_quiver_consensus_6551165_6550011, gnl_DSMZ_unitig_0_quiver_consensus_448960_447434, gnl_DSMZ_unitig_0_quiver_consensus_6372109_6371453, gnl_DSMZ_unitig_0_quiver_consensus_2162750_2161827